AGORA 1.03 Bifidobacterium bifidum NCIMB 41171: genome-scale metabolic model of Bifidobacterium bifidum NCIMB 41171
AGORA reconstructs the metabolism of human gut microbes semi-automatically (Magnusdottir et al. 2017, PMID 27893703).

The model has 939 reactions, 835 metabolites and 489 genes. Metabolites by compartment: cytosol 694, extracellular space 141.

Subsystems (reactions, genes):
- Exchange/demand reaction: 150, 109
- Transport, extracellular: 127, 46
- Glycerophospholipid metabolism: 104, 11
- Nucleotide interconversion: 56, 20
- Cell wall biosynthesis: 31, 18
- Fatty acid synthesis: 28, 5
- Glycolysis/gluconeogenesis: 28, 18
- Folate metabolism: 28, 13
- Valine, leucine, and isoleucine metabolism: 20, 10
- Peptide metabolism: 18, 3
- NAD metabolism: 17, 12
- Methionine and cysteine metabolism: 16, 12
- Citric acid cycle: 16, 7
- O-Glycan degradation: 15, 0
- Glycine, serine, alanine, and threonine metabolism: 14, 15
- Pyruvate metabolism: 13, 12
- Pentose phosphate pathway: 13, 10
- Purine synthesis: 12, 10
- Pyrimidine synthesis: 12, 17
- Histidine metabolism: 12, 11
- Lysine metabolism: 11, 9
- Vitamin B6 metabolism: 11, 6
- Arginine and proline metabolism: 11, 19
- Phenylalanine metabolism: 11, 11
- Terpenoid backbone biosynthesis: 10, 8
- Tryptophan metabolism: 9, 7
- Aminosugar metabolism: 8, 11
- Thiamine metabolism: 8, 8
- Pyrimidine catabolism: 8, 3
- Purine catabolism: 7, 6
- CoA synthesis: 7, 5
- Starch and sucrose metabolism: 7, 4
- Glyoxylate and dicarboxylate metabolism: 7, 3
- Alanine and aspartate metabolism: 6, 16
- Vitamin B2 metabolism: 6, 5
- Galactose metabolism: 6, 10
- Plant polysaccharide degradation: 5, 2
- Glutamate metabolism: 5, 6
- Urea cycle: 4, 3
- Nucleotide salvage pathway: 4, 3
- Reactions with no subsystem: 4, 9
- Bile acid metabolism: 4, 1
- Pentose and glucuronate interconversions: 3, 5
- Ubiquinone and other terpenoid-quinone biosynthesis: 3, 2
- Fructose and mannose metabolism: 3, 2
- Tyrosine metabolism: 3, 2
- Inositol phosphate metabolism: 3, 1
- Propanoate metabolism: 3, 3
- Unassigned: 3, 2
- beta-Alanine metabolism: 2, 1
- Butanoate metabolism: 2, 4
- Fatty acid oxidation: 2, 0
- Biotin metabolism: 2, 3
- Cholesterol metabolism: 2, 1
- Nucleotide sugar metabolism: 2, 4
- Lipopolysaccharide biosynthesis: 2, 2
- Others: 2, 1
- Aminobenzoate degradation: 1, 1
- Tropane, piperidine and pyridine alkaloid biosynthesis: 1, 0
- Glutathione metabolism: 1, 3
- Nitrogen metabolism: 1, 0
- Benzoate degradation: 1, 2
- Heme synthesis: 1, 1
- tRNA Charging: 1, 1
- Tetrahydrobiopterin metabolism: 1, 1
- Miscellaneous: 1, 1
- Oxidative phosphorylation: 1, 1
- Lipoate metabolism: 1, 1
- ROS detoxification: 1, 1
- Sulfur metabolism: 1, 1

Biomass reaction biomass525: 0.0078094 acyl carrier protein + 0.092476 Peptidoglycan polymer (n subunits) + 0.50006 L-alanine + 0.0078094 S-Adenosyl-L-methionine + 0.28827 L-argininium(1+) + 0.23468 L-asparagine + 0.23468 L-aspartate(1-) + 40.1701 ATP + 0.0078094 calcium(2+) + 0.0078094 Chloride + 0.0078094 Coenzyme A + 0.0078094 Co2+ + 0.12988 CTP + 0.0078094 Cu2+ + 0.08898 L-cysteine + 0.011747 dATP + 0.011747 dCTP + 0.011747 dGTP + DNA replication + 0.011747 dTTP + 0.0078094 Flavin adenine dinucleotide oxidized + 0.0078094 Fe2+ + 0.0078094 Fe3+ + 0.25601 L-glutamine + 0.25601 L-glutamate(1-) + 0.5958 Glycine + 0.2091 GTP + 34.7965 Water + 0.092623 L-histidine + 0.28255 L-isoleucine + 0.0078094 potassium + 0.43866 L-leucine + 0.33355 L-lysinium(1+) + 0.14934 L-methionine + 0.0078094 magnesium + 0.0078094 Mn2+ + 0.0078094 Nicotinamide adenine dinucleotide + 0.0078094 Nicotinamide adenine dinucleotide phosphate + 0.18056 L-phenylalanine + 0.21543 L-proline + Protein biosynthesis + 0.0078094 Pyridoxal 5-phosphate + 0.0078094 Riboflavin + RNA transcription + 0.2097 L-serine + 0.0078094 sulfate + 0.24665 L-threonine + 0.055157 L-tryptophan + 0.13425 L-tyrosine + 0.092476 Undecaprenyl diphosphate + 0.14027 UTP + 0.4116 L-valine + 0.0078094 Zinc => 0.092476 Peptidoglycan polymer (n-1 subunits) + 40 ADP + 0.0078094 apoprotein + Produced biomass + 40 proton + 39.9922 hydrogenphosphate + 0.6024 Diphosphate